M14_S347.asm1 (Gibbons-Lab/2023_cdiff_venturelli): ATP-driven transport
Organism: an organism or community that the file does not name
13 reactions and 24 genes.
The model file names no subsystems; reactions are grouped by the subsystem or pathway that their identifiers have in BiGG, VMH, KEGG or MetaCyc, so a group may be only a fragment of its pathway.

1. L-arginine transport via ABC system, EC 3.6.3.21
   L-Arginine [extracellular space] + ATP [cytosol] + H2O [cytosol] => ADP [cytosol] + L-Arginine [cytosol] + H+ [cytosol] + Phosphate [cytosol]
   Genes: M14_S347_k141_108_46 or M14_S347_k141_108_47 or M14_S347_k141_219_116 or M14_S347_k141_219_117 or M14_S347_k141_71_98 or (M14_S347_k141_219_115 and M14_S347_k141_97_13)
   Rhea 29879, 29880; MetaNetX MNXR95952

2. L-asparagine transport via ABC system
   L-Asparagine [extracellular space] + ATP [cytosol] + H2O [cytosol] => ADP [cytosol] + L-Asparagine [cytosol] + H+ [cytosol] + Phosphate [cytosol]
   Genes: M14_S347_k141_108_46 or M14_S347_k141_108_47 or M14_S347_k141_219_116 or M14_S347_k141_219_117 or M14_S347_k141_71_98
   MetaNetX MNXR96065

3. Glycine transport via ABC system
   ATP [cytosol] + Glycine [extracellular space] + H2O [cytosol] => ADP [cytosol] + Glycine [cytosol] + H+ [cytosol] + Phosphate [cytosol]
   Genes: M14_S347_k141_108_46 or M14_S347_k141_108_47 or M14_S347_k141_219_116 or M14_S347_k141_219_117 or M14_S347_k141_71_98
   MetaNetX MNXR100367

4. L-lysine transport via ABC system, EC 3.6.3.21
   ATP [cytosol] + H2O [cytosol] + L-Lysine [extracellular space] => ADP [cytosol] + H+ [cytosol] + L-Lysine [cytosol] + Phosphate [cytosol]
   Genes: M14_S347_k141_108_46 or M14_S347_k141_108_47 or M14_S347_k141_219_116 or M14_S347_k141_219_117 or M14_S347_k141_71_98
   Rhea 29887, 29888; MetaNetX MNXR101265

5. NAabc
   ATP [cytosol] + H2O [cytosol] + Sodium [extracellular space] => ADP [cytosol] + H+ [cytosol] + Sodium [cytosol] + Phosphate [cytosol]
   Genes: M14_S347_k141_108_173 or M14_S347_k141_108_217 or M14_S347_k141_108_218 or M14_S347_k141_205_14

6. NO3abc
   ATP [cytosol] + H2O [cytosol] + Nitrate [extracellular space] => ADP [cytosol] + H+ [cytosol] + Nitrate [cytosol] + Phosphate [cytosol]
   Genes: M14_S347_k141_309_188 or M14_S347_k141_309_192 or (M14_S347_k141_162_138 and M14_S347_k141_207_10 and M14_S347_k141_207_11) or (M14_S347_k141_162_58 and M14_S347_k141_162_59 and M14_S347_k141_162_60) or (M14_S347_k141_294_29 and M14_S347_k141_294_30 and M14_S347_k141_294_31)

7. PHEabc
   ATP [cytosol] + H2O [cytosol] + L-Phenylalanine [extracellular space] => ADP [cytosol] + H+ [cytosol] + L-Phenylalanine [cytosol] + Phosphate [cytosol]
   Genes: M14_S347_k141_108_46 or M14_S347_k141_108_47 or M14_S347_k141_219_116 or M14_S347_k141_219_117 or M14_S347_k141_71_98

8. PPATabc
   ATP [cytosol] + H2O [cytosol] + Phosphonate [extracellular space] => ADP [cytosol] + H+ [cytosol] + Phosphate [cytosol] + Phosphonate [cytosol]
   Genes: M14_S347_k141_176_80 or M14_S347_k141_176_81

9. L-serine transport via ABC system
   ATP [cytosol] + H2O [cytosol] + L-Serine [extracellular space] => ADP [cytosol] + H+ [cytosol] + Phosphate [cytosol] + L-Serine [cytosol]
   Genes: M14_S347_k141_108_46 or M14_S347_k141_108_47 or M14_S347_k141_219_116 or M14_S347_k141_219_117 or M14_S347_k141_71_98
   MetaNetX MNXR104351

10. TAGabc
   ATP [cytosol] + H2O [cytosol] + D-Tagaturonate [extracellular space] => ADP [cytosol] + 2 H+ [cytosol] + Phosphate [cytosol] + D-Tagaturonate [cytosol]

11. L-threonine transport via ABC system
   ATP [cytosol] + H2O [cytosol] + L-Threonine [extracellular space] => ADP [cytosol] + H+ [cytosol] + Phosphate [cytosol] + L-Threonine [cytosol]
   Genes: M14_S347_k141_108_46 or M14_S347_k141_108_47 or M14_S347_k141_219_116 or M14_S347_k141_219_117 or M14_S347_k141_71_98
   MetaNetX MNXR104849

12. TRPabc
   ATP [cytosol] + H2O [cytosol] + L-Tryptophan [extracellular space] => ADP [cytosol] + H+ [cytosol] + Phosphate [cytosol] + L-Tryptophan [cytosol]
   Genes: M14_S347_k141_108_46 or M14_S347_k141_108_47 or M14_S347_k141_219_116 or M14_S347_k141_219_117 or M14_S347_k141_71_98

13. TYRabc
   ATP [cytosol] + H2O [cytosol] + L-Tyrosine [extracellular space] => ADP [cytosol] + H+ [cytosol] + Phosphate [cytosol] + L-Tyrosine [cytosol]
   Genes: M14_S347_k141_108_46 or M14_S347_k141_108_47 or M14_S347_k141_219_116 or M14_S347_k141_219_117 or M14_S347_k141_71_98